AGORA2 Helicobacter pylori Hp H 45: Drug metabolism
Organism: Helicobacter pylori Hp H 45
4 reactions and 1 gene.
Reactions are grouped by the subsystem they have in other AGORA2 strains.

1. Chloramphenicol Microbiota nitroreduction
   Chloramphenicol + H+ + NADPH ⇌ H2O + NADP+ + Nitrosochloramphenicol  (cytoplasm)
   Genes: 992050.3.688.peg

2. Cytochrome Cbb3 oxidase (Ubiquinol), periplasmatic
   4 H+ [cytoplasm] + 0.5 O2 [cytoplasm] + Ubiquinol-8 [cytoplasm] → H2O [cytoplasm] + 4 H+ [periplasm] + Ubiquinone-8 [cytoplasm]

3. Clonazepam Microbiota nitroreduction
   Clonazepam + 3 H+ + 3 NADPH ⇌ 7-Aminoclonazepam + 2 H2O + 3 NADP+  (cytoplasm)
   Genes: 992050.3.688.peg

4. Nitrazepam Microbiota nitroreduction
   3 H+ + 3 NADPH + Nitrazepam, Benzalin, Neozepam ⇌ 7-Amino Nitrozepam + 2 H2O + 3 NADP+  (cytoplasm)
   Genes: 992050.3.688.peg